Selenoamino acid metabolism in an organism or community that the file does not name
Subsystem of C_reinhardtii_iCre1355_auto (ankueken/network_reduction_by_balanced_complexes), a genome-scale metabolic model of an organism or community that the file does not name. It holds 5 reactions.
The model file names no subsystems; reactions are grouped by the subsystem or pathway that their identifiers have in BiGG, VMH, KEGG or MetaCyc, so a group may be only a fragment of its pathway.

1. O3-Acetyl-L-serine acetate-lyase (adding hydrogen sulfide), cytosol, EC 2.5.1.47
   O-Acetyl-L-serine + Selenide => Acetate + 2 H+ + Selenocysteine  (cytosol)

2. O3-Acetyl-L-serine acetate-lyase (adding hydrogen sulfide), cytosol, EC 2.5.1.47
   Acetate + 2 H+ + Selenocysteine => O-Acetyl-L-serine + Selenide  (cytosol)

3. Selenocysteine lyase
   H+ + Pyridoxine 5'-phosphate + Selenocysteine => L-Alanine + Pyridoxal 5'-phosphate + Selenide  (cytosol)

4. Se-Adenosylselenohomocysteine hydrolase, EC 3.3.1.1
   H2O + Se-Adenosylselenohomocysteine => Adenosine + H+ + Selenohomocysteine  (cytosol)

5. Se-Adenosylselenohomocysteine hydrolase, EC 3.3.1.1
   Adenosine + H+ + Selenohomocysteine => H2O + Se-Adenosylselenohomocysteine  (cytosol)